Path2Models BMID000000142760: Dioxin degradation
Organism: Mycobacterium massiliense str. GO 06
3 reactions and 5 genes.
The model assigns no subsystems; reactions are grouped by the KEGG pathway of their KEGG reaction, so a group may be only a fragment of its pathway. Arrows are two-way because the pipeline did not curate directions.

- H2O + 2-Hydroxy-2,4-pentadienoate ⇌ 4-hydroxy-2-oxopentanoate in the intracellular. R02601 (EC 4.2.1.-, 4.2.1.80), encoded by MYCMA_2427.
- pyruvate + acetaldehyde ⇌ 4-hydroxy-2-oxopentanoate in the intracellular. 4-hydroxy-2-oxopentanoate pyruvate-lyase (acetaldehyde-forming) (EC 4.1.3.39), encoded by MYCMA_0326 or MYCMA_2429.
- H(+) + NADH(2-) + acetyl-CoA(4-) ⇌ CoA + acetaldehyde + NAD(+) in the intracellular. acetaldehyde:NAD+ oxidoreductase (CoA-acetylating) (EC 1.2.1.10), encoded by MYCMA_0325 or MYCMA_2428.

Genes: MYCMA_0326, MYCMA_2429, MYCMA_2427, MYCMA_0325, MYCMA_2428